blankName (saracardoso/Metabolic_Models): Transport reactions (part 11 of 21)
Organism: Homo sapiens
4034 reactions and 586 genes.

1784. MAR08103
   4-pyridoxate [cytosol] + ATP [cytosol] + H2O [cytosol] → 4-pyridoxate [extracellular] + ADP [cytosol] + H+ [cytosol] + Pi [cytosol]

1785. MAR08104
   5-alpha-dihydrotestosterone [cytosol] ⇌ 5-alpha-dihydrotestosterone [extracellular]

1786. MAR08154
   gal-glcnac-gal-globoside [cytosol] → gal-glcnac-gal-globoside [extracellular] Closed in the default model.

1787. MAR08158
   sialyl(1,3)-sialyl(2,6)-galactosylgloboside [cytosol] → sialyl(1,3)-sialyl(2,6)-galactosylgloboside [extracellular] Closed in the default model.

1788. MAR08161
   sialyl(2,3)-sialyl(2,6)-galactosylgloboside [cytosol] → sialyl(2,3)-sialyl(2,6)-galactosylgloboside [extracellular] Closed in the default model.

1789. MAR08164
   disialylgalactosylgloboside [cytosol] → disialylgalactosylgloboside [extracellular] Closed in the default model.

1790. MAR08214
   digalactosylceramidesulfate [cytosol] → digalactosylceramidesulfate [extracellular] Closed in the default model.

1791. MAR08223
   fucosyl-galactosylgloboside [cytosol] → fucosyl-galactosylgloboside [extracellular] Closed in the default model.

1792. MAR08225
   acetyl-CoA [cytosol] ⇌ acetyl-CoA [Golgi apparatus]
   Genes: SLC33A1

1793. MAR08229
   9-O-acetylated-GD3 [cytosol] ⇌ 9-O-acetylated-GD3 [extracellular]

1794. MAR08231
   9-O-acetylated-GT3 [cytosol] ⇌ 9-O-acetylated-GT3 [extracellular]

1795. MAR08240
   sphinganine-1-phosphate [cytosol] ⇌ sphinganine-1-phosphate [extracellular]

1796. MAR08247
   sphingosylphosphorylcholine [cytosol] → sphingosylphosphorylcholine [extracellular] Closed in the default model.

1797. MAR08253
   galgalgalthcrm heparan sulfate [cytosol] → galgalgalthcrm heparan sulfate [extracellular] Closed in the default model.

1798. MAR08266
   fucacgalfucgalacglcgalgluside heparan sulfate [cytosol] → fucacgalfucgalacglcgalgluside heparan sulfate [extracellular] Closed in the default model.

1799. MAR08270
   fucgalfucgalacglcgalgluside heparan sulfate [cytosol] → fucgalfucgalacglcgalgluside heparan sulfate [extracellular] Closed in the default model.

1800. MAR08273
   glycolipid [cytosol] → glycolipid [extracellular] Closed in the default model.

1801. MAR08283
   galfuc12gal14acglcgalgluside heparan sulfate [cytosol] → galfuc12gal14acglcgalgluside heparan sulfate [extracellular] Closed in the default model.

1802. MAR08290
   type III A glycolipid [cytosol] → type III A glycolipid [extracellular] Closed in the default model.

1803. MAR08297
   type IIIAb [cytosol] → type IIIAb [extracellular] Closed in the default model.

1804. MAR08300
   galfucgalacglcgal14acglcgalgluside heparan sulfate [cytosol] → galfucgalacglcgal14acglcgalgluside heparan sulfate [extracellular] Closed in the default model.

1805. MAR08304
   galgalfucfucgalacglcgalacglcgal14acglcgalgluside heparan sulfate [cytosol] → galgalfucfucgalacglcgalacglcgal14acglcgalgluside heparan sulfate [extracellular] Closed in the default model.

1806. MAR08311
   fucfucfucgalacglc13galacglcgal14acglcgalgluside heparan sulfate [cytosol] ⇌ fucfucfucgalacglc13galacglcgal14acglcgalgluside heparan sulfate [extracellular]

1807. MAR08313
   fucfuc132galacglcgal14acglcgalgluside heparan sulfate [cytosol] → fucfuc132galacglcgal14acglcgalgluside heparan sulfate [extracellular] Closed in the default model.

1808. MAR08315
   fucfucfucgalacglcgal14acglcgalgluside heparan sulfate [cytosol] → fucfucfucgalacglcgal14acglcgalgluside heparan sulfate [extracellular] Closed in the default model.

1809. MAR08321
   IV3Neu5Ac,III4Fuc-Lc4Cer [cytosol] → IV3Neu5Ac,III4Fuc-Lc4Cer [extracellular] Closed in the default model.

1810. MAR08324
   lacto-N-fucopentaosyl-III-ceramide [cytosol] → lacto-N-fucopentaosyl-III-ceramide [extracellular] Closed in the default model.

1811. MAR08329
   3,8-LD1 [cytosol] → 3,8-LD1 [extracellular] Closed in the default model.

1812. MAR08336
   III3Fuc-nLc6Cer [cytosol] → III3Fuc-nLc6Cer [extracellular] Closed in the default model.

1813. MAR08339
   VI3NeuAc-nLc6Cer [cytosol] → VI3NeuAc-nLc6Cer [extracellular] Closed in the default model.

1814. MAR08340
   L-arabinose [cytosol] ⇌ L-arabinose [extracellular]

1815. MAR08343
   L-arabitol [cytosol] → L-arabitol [extracellular]

1816. MAR08374
   chitin-component [cytosol] → chitin-component [extracellular] Closed in the default model.

1817. MAR08408
   H2O2 [cytosol] ⇌ H2O2 [extracellular]

1818. MAR08420
   2,6-dimethylheptanoyl-carnitine [cytosol] ⇌ 2,6-dimethylheptanoyl-carnitine [extracellular]

1819. MAR08520
   1-alkyl-2-lysoglycerol-3-phosphocholine [cytosol] → 1-alkyl-2-lysoglycerol-3-phosphocholine [extracellular] Closed in the default model.

1820. MAR08536
   tyramine-O-sulfate [cytosol] → tyramine-O-sulfate [extracellular] Closed in the default model.

1821. MAR08567
   maltodecaose [cytosol] → maltodecaose [extracellular] Closed in the default model.

1822. MAR08586
   maltose [cytosol] ⇌ maltose [extracellular]
   Genes: SLC2A3

1823. MAR08593
   androsterone [cytosol] ⇌ androsterone [extracellular]

1824. MAR08595
   limonene [cytosol] ⇌ limonene [extracellular]

1825. MAR08597
   (-)-trans-carveol [cytosol] ⇌ (-)-trans-carveol [extracellular]

1826. MAR08599
   perillyl alcohol [cytosol] → perillyl alcohol [extracellular] Closed in the default model.

1827. MAR08600
   (+)-alpha-pinene [cytosol] → (+)-alpha-pinene [extracellular] Closed in the default model.

1828. MAR08602
   alpha-pinene-oxide [cytosol] → alpha-pinene-oxide [extracellular] Closed in the default model.

1829. MAR08612
   aquacob(III)alamin [extracellular] → aquacob(III)alamin [cytosol]

1830. MAR08636
   cytosine [cytosol] ⇌ cytosine [extracellular]
   Genes: SLC29A2

1831. MAR08678
   cortisol [cytosol] ⇌ cortisol [extracellular]

1832. MAR08679
   corticosterone [cytosol] ⇌ corticosterone [extracellular]

1833. MAR08686
   3-mercaptolactate-cysteine-disulfide [cytosol] → 3-mercaptolactate-cysteine-disulfide [extracellular] Closed in the default model.

1834. MAR08696
   beta-carotene [cytosol] ⇌ beta-carotene [extracellular]

1835. MAR08723
   dopamine-3-O-sulfate [cytosol] → dopamine-3-O-sulfate [extracellular]

1836. MAR08732
   3 Na+ [extracellular] + selenate [extracellular] → 3 Na+ [cytosol] + selenate [cytosol]
   Genes: SLC13A1 Closed in the default model.

1837. MAR08760
   D-tagatose [extracellular] → D-tagatose [cytosol] Closed in the default model.

1838. MAR08797
   phenylacetylglutamine [cytosol] ⇌ phenylacetylglutamine [extracellular]

1839. MAR08846
   dehydroascorbic acid [cytosol] → dehydroascorbic acid [extracellular]
   Genes: SLC2A3 or SLC2A1 or SLC2A4 Closed in the default model.

1840. MAR08849
   3,5,3-triiodothyronine-4-sulfate [cytosol] → 3,5,3-triiodothyronine-4-sulfate [extracellular] Closed in the default model.

1841. MAR08850
   ATP [cytosol] + H2O [cytosol] + testosterone glucuronide [cytosol] → ADP [cytosol] + H+ [cytosol] + Pi [cytosol] + testosterone glucuronide [extracellular]
   Genes: ABCC1 Closed in the default model.

1842. MAR08852
   testosterone [cytosol] ⇌ testosterone [extracellular]

1843. MAR08853
   3 Na+ [extracellular] + thiosulfate [extracellular] → 3 Na+ [cytosol] + thiosulfate [cytosol]
   Genes: SLC13A1 Closed in the default model.

1844. MAR08854
   thromboxane A2 [cytosol] ⇌ thromboxane A2 [extracellular]

1845. MAR08863
   12-hydroxydodecanoic acid [cytosol] ⇌ 12-hydroxydodecanoic acid [extracellular]

1846. MAR08864
   14-hydroxytetradecanoic acid [cytosol] → 14-hydroxytetradecanoic acid [extracellular] Closed in the default model.

1847. MAR08865
   16-hydroxyhexadecanoic acid [cytosol] → 16-hydroxyhexadecanoic acid [extracellular] Closed in the default model.

1848. MAR08866
   19-hydroxytestosterone [cytosol] → 19-hydroxytestosterone [extracellular] Closed in the default model.

1849. MAR08869
   aflatoxin B1-exo-8,9-epoxide [cytosol] → aflatoxin B1-exo-8,9-epoxide [extracellular] Closed in the default model.

1850. MAR08870
   estradiol-17beta [cytosol] ⇌ estradiol-17beta [extracellular]

1851. MAR08873
   IV3NeuAc,III3Fuc-nLc4Cer [cytosol] → IV3NeuAc,III3Fuc-nLc4Cer [extracellular] Closed in the default model.

1852. MAR08878
   globoside [cytosol] ⇌ globoside [extracellular]

1853. MAR08881
   GD1beta [cytosol] → GD1beta [extracellular] Closed in the default model.

1854. MAR08883
   GD1c [cytosol] ⇌ GD1c [extracellular]

1855. MAR08889
   betaine [extracellular] + 2 Na+ [extracellular] → betaine [cytosol] + 2 Na+ [cytosol]
   Genes: SLC6A12 Closed in the default model.

1856. MAR08892, EC 3.6.3.10
   ATP [cytosol] + H2O [cytosol] + K+ [extracellular] → ADP [cytosol] + H+ [cytosol] + K+ [cytosol] + Pi [cytosol]
   Genes: (ATP4A and ATP4B) or (ATP12A and ATP4B) Closed in the default model.

1857. MAR08893
   glycerate [cytosol] → glycerate [extracellular]

1858. MAR08896
   GP1calpha [cytosol] ⇌ GP1calpha [extracellular]

1859. MAR08898
   GP1c [cytosol] → GP1c [extracellular] Closed in the default model.

1860. MAR08899
   GQ1balpha [cytosol] ⇌ GQ1balpha [extracellular]

1861. MAR08901
   GQ1b [cytosol] ⇌ GQ1b [extracellular]

1862. MAR08903
   GT1a [cytosol] → GT1a [extracellular] Closed in the default model.

1863. MAR08905
   4-hydroxy-17beta-estradiol [cytosol] ⇌ 4-hydroxy-17beta-estradiol [extracellular]

1864. MAR08907
   4-hydroxyphenylacetate [cytosol] ⇌ 4-hydroxyphenylacetate [extracellular]

1865. MAR08913
   lactose [Golgi apparatus] → lactose [cytosol] Closed in the default model.

1866. MAR08763
   lactose [cytosol] → lactose [lysosome] Closed in the default model.

1867. MAR08925
   Na+ [extracellular] + NH3 [cytosol] → Na+ [cytosol] + NH3 [extracellular]
   Genes: SLC9A3 or SLC9A1 or SLC9A2 Closed in the default model.

1868. MAR08927
   (1R,2S)-naphthalene 1,2-oxide [cytosol] → (1R,2S)-naphthalene 1,2-oxide [extracellular] Closed in the default model.

1869. MAR08931
   progesterone [cytosol] ⇌ progesterone [extracellular]

1870. MAR09173
   XTP [cytosol] → XTP [extracellular] Closed in the default model.

1871. MAR09175
   itaconate [cytosol] → itaconate [extracellular] Closed in the default model.

1872. MAR09176
   estriol [cytosol] ⇌ estriol [extracellular]

1873. MAR09182
   D-arginine [cytosol] ⇌ D-arginine [extracellular]

1874. MAR09183
   ADP-glucose [cytosol] → ADP-glucose [extracellular] Closed in the default model.

1875. MAR09184
   ADP-mannose [cytosol] → ADP-mannose [extracellular] Closed in the default model.

1876. MAR09185
   D-ribulose [cytosol] → D-ribulose [extracellular] Closed in the default model.

1877. MAR09187
   glucose-1,6-bisphosphate [cytosol] ⇌ glucose-1,6-bisphosphate [extracellular]

1878. MAR09188
   hyodeoxycholate [cytosol] → hyodeoxycholate [extracellular] Closed in the default model.

1879. MAR09189
   glycodeoxycholate [cytosol] → glycodeoxycholate [extracellular] Closed in the default model.

1880. MAR09193
   agmatine [cytosol] → agmatine [extracellular]
   Genes: SLC22A2 Closed in the default model.

1881. MAR09608
   lipoic acid [extracellular] + 2 Na+ [extracellular] → lipoic acid [cytosol] + 2 Na+ [cytosol]
   Genes: SLC5A6

1882. MAR09610
   Na+ [extracellular] + succinate [extracellular] → Na+ [cytosol] + succinate [cytosol]
   Genes: SLC13A2 Closed in the default model.

1883. MAR09636
   L-iduronic acid [cytosol] → L-iduronic acid [extracellular]

1884. MAR09638
   4-aminobutanal [cytosol] ⇌ 4-aminobutanal [extracellular]

1885. MAR09639
   alloxan [cytosol] → alloxan [extracellular] Closed in the default model.

1886. MAR09641
   sphingosine [cytosol] ⇌ sphingosine [extracellular]

1887. MAR09642
   ADP-ribose-2-phosphate [cytosol] → ADP-ribose-2-phosphate [extracellular] Closed in the default model.

1888. MAR09643
   G00040 [cytosol] → G00040 [extracellular] Closed in the default model.

1889. MAR09644
   G00079 [cytosol] → G00079 [extracellular] Closed in the default model.

1890. MAR09645
   G00082 [cytosol] ⇌ G00082 [extracellular]

1891. MAR09647
   V3(NeuAc)2-Gb5Cer [cytosol] → V3(NeuAc)2-Gb5Cer [extracellular] Closed in the default model.

1892. MAR09651
   G00086 [cytosol] → G00086 [extracellular] Closed in the default model.

1893. MAR09652
   homovanillate [cytosol] → homovanillate [extracellular]

1894. MAR09656
   4-hydroxyretinoic acid [cytosol] → 4-hydroxyretinoic acid [extracellular] Closed in the default model.

1895. MAR09657
   3-deoxy-D-glycero-D-galacto-2-nonulosonic acid [cytosol] ⇌ 3-deoxy-D-glycero-D-galacto-2-nonulosonic acid [extracellular]

1896. MAR09659
   eumelanin [cytosol] → eumelanin [extracellular] Closed in the default model.

1897. MAR09720
   dolichol [cytosol] → dolichol [extracellular]

1898. MAR09728
   glycogen [cytosol] ⇌ glycogen [extracellular]

1899. MAR04312
   D-glucitol [cytosol] ⇌ D-glucitol [extracellular]
   Genes: ARCN1 or COPE or COPA or COPB1 or COPG2 or COPG1 or COPB2

1900. MAR08430
   creatine-phosphate [mitochondria] → creatine-phosphate [cytosol] Closed in the default model.

1901. Transport of Creatine Phosphate, Extracellular (Assumed Diffusion) (MAR09927)
   creatine-phosphate [cytosol] ⇌ creatine-phosphate [extracellular]

1902. MAR08070
   (S)-3-sulfolactate [mitochondria] → (S)-3-sulfolactate [cytosol]

1903. MAR08071
   (S)-3-sulfolactate [cytosol] → (S)-3-sulfolactate [extracellular]

1904. MAR09015
   SAM [cytosol] → SAM [mitochondria]
   Genes: SLC25A26
   Evidence: PMID 14674884

1905. MAR09019
   CDP [cytosol] → CDP [mitochondria] Closed in the default model.

1906. MAR00166
   pentanoyl-CoA [cytosol] ⇌ pentanoyl-CoA [mitochondria]

1907. MAR00172
   heptanoyl-CoA [cytosol] → heptanoyl-CoA [mitochondria] Closed in the default model.

1908. MAR00175
   octanoyl-CoA [cytosol] → octanoyl-CoA [mitochondria] Closed in the default model.

1909. MAR00178
   nonanoyl-CoA [cytosol] ⇌ nonanoyl-CoA [mitochondria]

1910. MAR00182
   decanoyl-CoA [cytosol] ⇌ decanoyl-CoA [mitochondria]

1911. MAR00185
   undecanoyl-CoA [cytosol] → undecanoyl-CoA [mitochondria] Closed in the default model.

1912. MAR00578
   acyl-CoA pool [cytosol] → acyl-CoA pool [mitochondria]
   Evidence: PMID 1550861

1913. MAR00587
   CL pool [cytosol] ⇌ CL pool [mitochondria]

1914. MAR00962
   5(S)-HPETE [cytosol] ⇌ 5(S)-HPETE [mitochondria]

1915. MAR01145
   5-oxo-6-trans-LTB4 [cytosol] ⇌ 5-oxo-6-trans-LTB4 [mitochondria]

1916. MAR01173
   3-oxo-10(R)-hydroxy-octadeca-(6E,8E,12Z)-trienoate [cytosol] ⇌ 3-oxo-10(R)-hydroxy-octadeca-(6E,8E,12Z)-trienoate [mitochondria]

1917. MAR01187
   5-oxo-(6E)-12-epi-LTB4 [cytosol] ⇌ 5-oxo-(6E)-12-epi-LTB4 [mitochondria]

1918. MAR01215
   3-oxo-10(S)-hydroxy-octadeca-(6E,8E,12Z)-trienoate [cytosol] ⇌ 3-oxo-10(S)-hydroxy-octadeca-(6E,8E,12Z)-trienoate [mitochondria]

1919. MAR01243
   20-COOH-10,11-dihydro-LTB4 [cytosol] ⇌ 20-COOH-10,11-dihydro-LTB4 [mitochondria]

1920. MAR01267
   10,11-dihydro-LTB4-CoA [cytosol] → 10,11-dihydro-LTB4-CoA [mitochondria] Closed in the default model.

1921. MAR01284
   10,11-dihydro-12-epi-LTB4 [cytosol] ⇌ 10,11-dihydro-12-epi-LTB4 [mitochondria]

1922. MAR01572
   HMG-CoA [cytosol] ⇌ HMG-CoA [mitochondria]

1923. MAR01602
   5beta-cholestan-3alpha,7alpha,12alpha-triol [cytosol] ⇌ 5beta-cholestan-3alpha,7alpha,12alpha-triol [mitochondria]
   Evidence: PMID 12543708

1924. MAR01925
   cholesterol-STAR [cytosol] → cholesterol-STAR [mitochondria] Closed in the default model.

1925. MAR01930
   isocaproic-aldehyde [mitochondria] → isocaproic-aldehyde [cytosol]

1926. MAR08100
   isocaproic-aldehyde [cytosol] ⇌ isocaproic-aldehyde [extracellular]

1927. MAR01936
   pregnenolone [cytosol] ⇌ pregnenolone [mitochondria]

1928. MAR01994
   11-deoxycortisol [cytosol] → 11-deoxycortisol [mitochondria]
   Evidence: PMID 15583024 Closed in the default model.

1929. MAR01997
   cortisol [cytosol] ⇌ cortisol [mitochondria]

1930. MAR02008
   11-deoxycorticosterone [cytosol] → 11-deoxycorticosterone [mitochondria]
   Evidence: PMID 15583024

1931. MAR02012
   aldosterone [mitochondria] → aldosterone [cytosol]

1932. MAR02013
   aldosterone [cytosol] ⇌ aldosterone [extracellular]

1933. MAR02065
   estrone-2,3-quinone [cytosol] ⇌ estrone-2,3-quinone [mitochondria]

1934. MAR02080
   estrone-3,4-quinone [cytosol] ⇌ estrone-3,4-quinone [mitochondria]

1935. MAR02094
   17beta-estradiol-3,4-quinone [cytosol] + H+ [inner mitochondria] → 17beta-estradiol-3,4-quinone [mitochondria] + H+ [mitochondria]

1936. MAR02105
   17beta-estradiol-2,3-quinone [cytosol] ⇌ 17beta-estradiol-2,3-quinone [mitochondria]

1937. MAR03762
   2-methyl-3-oxopropanoate [cytosol] → 2-methyl-3-oxopropanoate [mitochondria] Closed in the default model.

1938. MAR03789
   methylmalonate [cytosol] ⇌ methylmalonate [mitochondria]

1939. MAR03818
   L-glutamate 5-semialdehyde [cytosol] → L-glutamate 5-semialdehyde [mitochondria] Closed in the default model.

1940. MAR03946
   H2O2 [cytosol] → H2O2 [mitochondria] Closed in the default model.

1941. MAR03954
   aminoacetone [mitochondria] → aminoacetone [cytosol]

1942. Assumed Passive Diffusion into Extracellular Space (MAR11955)
   aminoacetone [extracellular] ⇌ aminoacetone [cytosol]

1943. MAR04205
   thiamin-PP [cytosol] + H+ [inner mitochondria] → H+ [mitochondria] + thiamin-PP [mitochondria] Closed in the default model.

1944. MAR04266
   nicotinamide D-ribonucleotide [cytosol] → nicotinamide D-ribonucleotide [mitochondria] Closed in the default model.

1945. MAR04684
   phenylacetaldehyde [cytosol] + H+ [inner mitochondria] → H+ [mitochondria] + phenylacetaldehyde [mitochondria] Closed in the default model.

1946. MAR04720
   pantetheine [cytosol] → pantetheine [mitochondria] Closed in the default model.

1947. MAR04729
   N-pantothenoylcysteine [cytosol] ⇌ N-pantothenoylcysteine [mitochondria]

1948. MAR04738
   2-aminoadipate 6-semialdehyde [cytosol] + L-2-aminoadipate [mitochondria] → 2-aminoadipate 6-semialdehyde [mitochondria] + L-2-aminoadipate [cytosol] Closed in the default model.

1949. MAR04754
   protoporphyrinogen IX [cytosol] → protoporphyrinogen IX [mitochondria]
   Genes: ABCB6 Closed in the default model.

1950. MAR04756
   protoporphyrin [cytosol] → protoporphyrin [mitochondria]
   Genes: ABCB6 Closed in the default model.

1951. MAR04760
   heme [cytosol] ⇌ heme [mitochondria]
   Genes: ABCB6
   Evidence: PMID 17785948

1952. MAR04843
   GDP [cytosol] + GTP [mitochondria] → GDP [mitochondria] + GTP [cytosol]
   Genes: ALDH3A1 or ALDH3B2 or ALDH1A3
   Evidence: PMID 11078702 Closed in the default model.

1953. MAR04850
   dUMP [mitochondria] → dUMP [cytosol]
   Evidence: PMID 12657464, 14519855, 16194150 Closed in the default model.

1954. MAR07859
   dUMP [cytosol] ⇌ dUMP [nucleus]

1955. MAR04870
   malonate [cytosol] + Pi [mitochondria] → malonate [mitochondria] + Pi [cytosol]
   Genes: SLC25A10
   Evidence: PMID 14598172, 10585886, 4424886, 4441366, 5099217, 8329439 Closed in the default model.

1956. MAR04871
   malonate [cytosol] + sulfate [mitochondria] → malonate [mitochondria] + sulfate [cytosol]
   Genes: SLC25A10
   Evidence: PMID 14598172, 10585886, 4424886, 4441366, 5099217, 8329439 Closed in the default model.

1957. MAR04872
   malonate [cytosol] + sulfite [mitochondria] → malonate [mitochondria] + sulfite [cytosol]
   Genes: SLC25A10
   Evidence: PMID 14598172, 10585886, 4424886, 4441366, 5099217, 8329439 Closed in the default model.

1958. MAR04874
   NH3 [cytosol] ⇌ NH3 [mitochondria]
   Evidence: PMID 3888072

1959. MAR04888
   H2O [cytosol] ⇌ H2O [mitochondria]
   Genes: AQP8
   Evidence: PMID 3888072, 4684694

1960. MAR04898
   O2 [cytosol] ⇌ O2 [mitochondria]

1961. MAR04905
   ATP [cytosol] + Pi [mitochondria] → ATP [mitochondria] + Pi [cytosol]
   Evidence: PMID 8132483 Closed in the default model.

1962. MAR04914
   CoA [cytosol] ⇌ CoA [mitochondria]
   Genes: SLC25A16 or SLC25A42
   Evidence: PMID 14598172, 19429682

1963. MAR04922
   CO2 [cytosol] ⇌ CO2 [mitochondria]
   Evidence: PMID 3888072, 911815

1964. MAR04951
   urea [cytosol] → urea [mitochondria]
   Genes: AQP9
   Evidence: PMID 10505683, 10747366, 11546670, 12571750, 12856182, 8514890, 9124577 Closed in the default model.

1965. MAR04979
   thymine [cytosol] → thymine [mitochondria]
   Evidence: PMID 12838422, 168203, 3728675, 8438778, 12006583, 14747464, 16595656, 17187757, 17279066, 6778226, 7479738, 7419607, 1260500

1966. MAR04998
   dGMP [mitochondria] → dGMP [cytosol] Closed in the default model.

1967. MAR05014
   dihydrothymine [mitochondria] → dihydrothymine [cytosol]
   Evidence: PMID 1260500

1968. Transport of 5, 6-Dihydrothymine, Sodium Symport (MAR09981), EC 3.1.1.4
   dihydrothymine [cytosol] + Na+ [cytosol] ⇌ Na+ [extracellular] + dihydrothymine [extracellular]

1969. Transport of 5, 6-Dihydrothymine, Diffusion (MAR09982), EC 3.1.1.4
   dihydrothymine [cytosol] → dihydrothymine [extracellular] Closed in the default model.

1970. MAR05022
   NH4+ [cytosol] → NH4+ [mitochondria]
   Genes: RHAG or RHBG or RHCG Closed in the default model.

1971. MAR05036
   guanosine [mitochondria] → guanosine [cytosol]
   Genes: SLC29A1
   Evidence: PMID 12838422, 12006583, 14747464, 16595656, 17187757, 17279066, 7479738

1972. MAR05037
   guanosine [cytosol] ⇌ guanosine [extracellular]
   Genes: SLC29A1 or SLC29A2
   Evidence: PMID 12838422, 12006583, 14747464, 16595656, 17187757, 17279066, 7479738

1973. MAR05129
   guanosine [extracellular] + Na+ [extracellular] → guanosine [cytosol] + Na+ [cytosol]
   Genes: SLC28A2 or SLC28A3
   Evidence: PMID 12856181, 10772724 Closed in the default model.

1974. MAR07729
   guanosine [cytosol] → guanosine [lysosome]
   Genes: SLC29A3 Closed in the default model.

1975. MAR06360
   guanosine [extracellular] + 2 Na+ [extracellular] → guanosine [cytosol] + 2 Na+ [cytosol]
   Genes: SLC28A3
   Evidence: PMID 12856181 Closed in the default model.

1976. Guanosine Transport in via Proton Symport Reversible (MAR09889)
   guanosine [extracellular] + H+ [extracellular] → guanosine [cytosol] + H+ [cytosol]
   Genes: SLC28A3 Closed in the default model.

1977. MAR05043
   Pi [cytosol] + H+ [inner mitochondria] → H+ [mitochondria] + Pi [mitochondria]
   Genes: SLC25A3
   Evidence: PMID 14598172, 18406340, 2670944, 8132483

1978. MAR05222
   mitoApo-[ACP] [cytosol] → mitoApo-[ACP] [mitochondria] Closed in the default model.

1979. MAR05225
   STAR [mitochondria] → STAR [cytosol] Closed in the default model.

1980. MAR05224
   STAR [cytosol] → STAR [lysosome] Closed in the default model.

1981. MAR05304
   dTMP [cytosol] → dTMP [mitochondria]
   Evidence: PMID 17124168 Closed in the default model.

1982. MAR05361
   propanoyl-CoA [cytosol] → propanoyl-CoA [mitochondria] Closed in the default model.

1983. MAR06328
   ADP [cytosol] + ATP [mitochondria] ⇌ ADP [mitochondria] + ATP [cytosol]
   Genes: SLC25A5 or SLC25A4 or SLC25A6
   Evidence: PMID 1459, 18406340, 8132483, 14598172

1984. MAR06338
   ATP [mitochondria] + dATP [cytosol] → ATP [cytosol] + dATP [mitochondria]
   Genes: SLC25A19
   Evidence: PMID 14598172 Closed in the default model.

1985. MAR06339
   ATP [mitochondria] + dGTP [cytosol] → ATP [cytosol] + dGTP [mitochondria]
   Genes: SLC25A19
   Evidence: PMID 14598172 Closed in the default model.

1986. MAR06340
   ATP [mitochondria] + dUTP [cytosol] → ATP [cytosol] + dUTP [mitochondria]
   Genes: SLC25A19
   Evidence: PMID 14598172 Closed in the default model.

1987. MAR06341
   ADP [mitochondria] + dATP [cytosol] → ADP [cytosol] + dATP [mitochondria]
   Genes: SLC25A19
   Evidence: PMID 14598172 Closed in the default model.

1988. MAR06342
   ADP [mitochondria] + dGTP [cytosol] → ADP [cytosol] + dGTP [mitochondria]
   Genes: SLC25A19
   Evidence: PMID 14598172 Closed in the default model.

1989. MAR06343
   ADP [mitochondria] + dUTP [cytosol] → ADP [cytosol] + dUTP [mitochondria]
   Genes: SLC25A19
   Evidence: PMID 14598172 Closed in the default model.

1990. MAR06438
   3-carboxy-alpha-chromanol [cytosol] ⇌ 3-carboxy-alpha-chromanol [mitochondria]

1991. MAR06454
   gamma-carboxyethyl-hydroxychroman [mitochondria] → gamma-carboxyethyl-hydroxychroman [cytosol]

1992. MAR06469
   13-carboxy-gamma-tocopherol [cytosol] → 13-carboxy-gamma-tocopherol [mitochondria]

1993. MAR06513
   FAD [mitochondria] + FADH2 [cytosol] ⇌ FAD [cytosol] + FADH2 [mitochondria]

1994. MAR06517
   hydrogen-cyanide [cytosol] → hydrogen-cyanide [mitochondria] Closed in the default model.

1995. MAR06890
   4-hydroxybenzoate [cytosol] ⇌ 4-hydroxybenzoate [mitochondria]

1996. MAR06902
   all-trans-decaprenyl-diphosphate [cytosol] ⇌ all-trans-decaprenyl-diphosphate [mitochondria]

1997. MAR07638
   H+ [cytosol] → H+ [mitochondria]
   Genes: SLC25A14 or UCP1 or SLC25A27 or UCP3 or UCP2 Closed in the default model.

1998. MAR07708
   glyoxalate [cytosol] → glyoxalate [mitochondria] Closed in the default model.

1999. MAR07757
   succinyl-CoA [cytosol] + H+ [inner mitochondria] → H+ [mitochondria] + succinyl-CoA [mitochondria]
   Genes: DBI

2000. MAR07769
   SAH [cytosol] + SAM [mitochondria] ⇌ SAH [mitochondria] + SAM [cytosol]
   Genes: SLC25A26
   Evidence: PMID 14674884

2001. MAR07833
   ATP [mitochondria] + dTTP [cytosol] → ATP [cytosol] + dTTP [mitochondria]
   Genes: SLC25A19 Closed in the default model.

2002. MAR07834
   ADP [mitochondria] + dTTP [cytosol] → ADP [cytosol] + dTTP [mitochondria]
   Genes: SLC25A19 Closed in the default model.

2003. MAR07845
   ADP [mitochondria] + dCTP [cytosol] → ADP [cytosol] + dCTP [mitochondria]
   Genes: SLC25A19 Closed in the default model.

2004. MAR07846
   ATP [mitochondria] + dCTP [cytosol] → ATP [cytosol] + dCTP [mitochondria]
   Genes: SLC25A19 Closed in the default model.

2005. MAR07914
   10-formyl-THF-glu(5) [mitochondria] → 10-formyl-THF-glu(5) [cytosol] Closed in the default model.

2006. MAR07915
   10-formyl-THF-glu(5) [cytosol] → 10-formyl-THF-glu(5) [lysosome] Closed in the default model.

2007. MAR07917
   10-formyl-THF-glu(6) [mitochondria] → 10-formyl-THF-glu(6) [cytosol] Closed in the default model.

2008. MAR07918
   10-formyl-THF-glu(6) [cytosol] → 10-formyl-THF-glu(6) [lysosome] Closed in the default model.

2009. MAR07923
   10-formyl-THF-glu(7) [mitochondria] → 10-formyl-THF-glu(7) [cytosol]

2010. MAR07924
   10-formyl-THF-glu(7) [cytosol] → 10-formyl-THF-glu(7) [lysosome]

2011. MAR07995
   vitamin D2 [cytosol] ⇌ vitamin D2 [mitochondria]

2012. MAR07998
   25-hydroxyvitamin D2 [cytosol] ⇌ 25-hydroxyvitamin D2 [mitochondria]

2013. MAR08000
   (24R)-24,25-dihydroxycalciol [mitochondria] → (24R)-24,25-dihydroxycalciol [cytosol] Closed in the default model.

2014. MAR08007
   (24R)-24,25-dihydroxycalciol [cytosol] → (24R)-24,25-dihydroxycalciol [extracellular] Closed in the default model.

2015. MAR08001
   24R,25-dihyoxyvitamin D2 [mitochondria] → 24R,25-dihyoxyvitamin D2 [cytosol]

2016. MAR08002
   24R,25-dihyoxyvitamin D2 [cytosol] → 24R,25-dihyoxyvitamin D2 [extracellular]

2017. MAR08009
   calcidiol [cytosol] ⇌ calcidiol [mitochondria]

2018. MAR08089
   L-3-amino-isobutanoate [mitochondria] → L-3-amino-isobutanoate [cytosol]
   Genes: ABAT

2019. MAR08090
   L-3-amino-isobutanoate [cytosol] → L-3-amino-isobutanoate [extracellular] Closed in the default model.

2020. 3-Amino-Isobutyrate Transport, Sodium Symport (MAR11571)
   L-3-amino-isobutanoate [extracellular] + 2 Na+ [extracellular] ⇌ L-3-amino-isobutanoate [cytosol] + 2 Na+ [cytosol]
   Evidence: PMID 21501141, 15058382, 18195088

2021. 3-Amino-Isobutyrate Transport, Proton Symport (MAR11646)
   H+ [extracellular] + L-3-amino-isobutanoate [extracellular] → H+ [cytosol] + L-3-amino-isobutanoate [cytosol]
   Evidence: PMID 21501141, 15058382, 18195088 Closed in the default model.

2022. MAR08120
   pentaglutamyl-folate(THF) [mitochondria] → pentaglutamyl-folate(THF) [cytosol] Closed in the default model.

2023. MAR08119
   pentaglutamyl-folate(THF) [cytosol] → pentaglutamyl-folate(THF) [lysosome] Closed in the default model.

2024. MAR08122
   hexaglutamyl-folate(DHF) [mitochondria] → hexaglutamyl-folate(DHF) [cytosol] Closed in the default model.

2025. MAR08121
   hexaglutamyl-folate(DHF) [cytosol] → hexaglutamyl-folate(DHF) [lysosome] Closed in the default model.

2026. MAR08124
   hexaglutamyl-folate(THF) [mitochondria] → hexaglutamyl-folate(THF) [cytosol] Closed in the default model.

2027. MAR08123
   hexaglutamyl-folate(THF) [cytosol] → hexaglutamyl-folate(THF) [lysosome] Closed in the default model.

2028. MAR08126
   heptaglutamyl-folate(DHF) [mitochondria] → heptaglutamyl-folate(DHF) [cytosol]

2029. MAR08125
   heptaglutamyl-folate(DHF) [cytosol] → heptaglutamyl-folate(DHF) [lysosome]

2030. MAR08128
   heptaglutamyl-folate(THF) [mitochondria] → heptaglutamyl-folate(THF) [cytosol]

2031. MAR08127
   heptaglutamyl-folate(THF) [cytosol] → heptaglutamyl-folate(THF) [lysosome]

2032. MAR08356
   acetaldehyde [cytosol] → acetaldehyde [mitochondria] Closed in the default model.

2033. MAR08411
   O2- [cytosol] ⇌ O2- [mitochondria]

2034. MAR08505
   lactaldehyde [cytosol] → lactaldehyde [mitochondria] Closed in the default model.

2035. MAR08510
   (R)-S-lactoylglutathione [cytosol] ⇌ (R)-S-lactoylglutathione [mitochondria]

2036. MAR08562
   indole-3-acetaldehyde [cytosol] → indole-3-acetaldehyde [mitochondria] Closed in the default model.

2037. MAR08614
   cob(II)alamin [cytosol] → cob(II)alamin [mitochondria]
   Genes: MMAA

2038. MAR08627
   N-acetyl-L-aspartate [mitochondria] → N-acetyl-L-aspartate [cytosol] Closed in the default model.

2039. Transport of N-Acetyl-L-Aspartate (MAR10390)
   3 Na+ [cytosol] + N-acetyl-L-aspartate [cytosol] → 3 Na+ [extracellular] + N-acetyl-L-aspartate [extracellular]
   Evidence: PMID 15836629 Closed in the default model.

2040. MAR08680
   corticosterone [cytosol] → corticosterone [mitochondria] Closed in the default model.

2041. MAR08776
   hydroxypyruvate [cytosol] → hydroxypyruvate [mitochondria] Closed in the default model.

2042. MAR08848
   thiocyanate [mitochondria] → thiocyanate [cytosol] Closed in the default model.

2043. MAR06514
   thiocyanate [cytosol] ⇌ thiocyanate [extracellular]

2044. MAR09174
   itaconate [cytosol] → itaconate [mitochondria] Closed in the default model.

2045. MAR09194
   agmatine [cytosol] → agmatine [mitochondria] Closed in the default model.

2046. MAR09675
   glycolate [mitochondria] ⇌ glycolate [cytosol]

2047. MAR07705
   glycolate [cytosol] → glycolate [peroxisome] Closed in the default model.

2048. Diffusion of Glycolate (MAR10360)
   glycolate [cytosol] ⇌ glycolate [extracellular]

2049. MAR09676
   indoleacetate [mitochondria] → indoleacetate [cytosol] Closed in the default model.

2050. Transport of Indole-3-Acetate (MAR10378)
   indoleacetate [cytosol] ⇌ indoleacetate [extracellular]

2051. MAR09677
   L-1-pyrroline-3-hydroxy-5-carboxylate [mitochondria] → L-1-pyrroline-3-hydroxy-5-carboxylate [cytosol] Closed in the default model.

2052. MAR01135
   20-COOH-LTB4 [cytosol] → 20-COOH-LTB4 [peroxisome] Closed in the default model.

2053. MAR01144
   5-oxo-6-trans-LTB4 [cytosol] ⇌ 5-oxo-6-trans-LTB4 [peroxisome]

2054. MAR01172
   3-oxo-10(R)-hydroxy-octadeca-(6E,8E,12Z)-trienoate [cytosol] ⇌ 3-oxo-10(R)-hydroxy-octadeca-(6E,8E,12Z)-trienoate [peroxisome]

2055. MAR01188
   5-oxo-(6E)-12-epi-LTB4 [cytosol] ⇌ 5-oxo-(6E)-12-epi-LTB4 [peroxisome]

2056. MAR01214
   3-oxo-10(S)-hydroxy-octadeca-(6E,8E,12Z)-trienoate [cytosol] ⇌ 3-oxo-10(S)-hydroxy-octadeca-(6E,8E,12Z)-trienoate [peroxisome]

2057. MAR01242
   20-COOH-10,11-dihydro-LTB4 [cytosol] ⇌ 20-COOH-10,11-dihydro-LTB4 [peroxisome]

2058. MAR01268
   10,11-dihydro-LTB4-CoA [cytosol] → 10,11-dihydro-LTB4-CoA [peroxisome] Closed in the default model.

2059. MAR01283
   10,11-dihydro-12-epi-LTB4 [cytosol] ⇌ 10,11-dihydro-12-epi-LTB4 [peroxisome]

2060. MAR01443
   (R)-mevalonate [cytosol] ⇌ (R)-mevalonate [peroxisome]
   Genes: SLC16A1
   Evidence: PMID 17180682

2061. MAR02067
   estrone-2,3-quinone [cytosol] ⇌ estrone-2,3-quinone [peroxisome]

2062. MAR02082
   estrone-3,4-quinone [cytosol] ⇌ estrone-3,4-quinone [peroxisome]

2063. MAR02093
   17beta-estradiol-3,4-quinone [cytosol] ⇌ 17beta-estradiol-3,4-quinone [peroxisome]

2064. MAR02104
   17beta-estradiol-2,3-quinone [cytosol] ⇌ 17beta-estradiol-2,3-quinone [peroxisome]

2065. MAR02407
   (6Z,9Z,12Z,15Z,18Z)-tetracosapentaenoyl-CoA [cytosol] ⇌ (6Z,9Z,12Z,15Z,18Z)-tetracosapentaenoyl-CoA [peroxisome]
   Genes: ABCD1

2066. MAR02509
   (6Z,9Z,12Z,15Z,18Z,21Z)-tetracosahexaenoyl-CoA [cytosol] ⇌ (6Z,9Z,12Z,15Z,18Z,21Z)-tetracosahexaenoyl-CoA [peroxisome]
   Genes: ABCD1

2067. MAR02547
   5-oxo-EPE [cytosol] ⇌ 5-oxo-EPE [peroxisome]

2068. MAR03008
   ATP [cytosol] + H2O [cytosol] + propanoyl-CoA [cytosol] → ADP [cytosol] + H+ [cytosol] + Pi [cytosol] + propanoyl-CoA [peroxisome]
   Genes: IDH3G or PDZD4 or ABCD1 or SLC6A8 or PNCK or DUSP9 or SSR4 or SRPK3 or BCAP31 or PLXNB3 or L1CAM
   Evidence: PMID 18619829 Closed in the default model.

2069. MAR05362
   propanoyl-CoA [cytosol] ⇌ propanoyl-CoA [peroxisome]

2070. MAR03017
   (13Z)-eicosenoyl-CoA [cytosol] + ATP [cytosol] + H2O [cytosol] → (13Z)-eicosenoyl-CoA [peroxisome] + ADP [cytosol] + H+ [cytosol] + Pi [cytosol]
   Genes: IDH3G or PDZD4 or ABCD1 or SLC6A8 or PNCK or DUSP9 or SSR4 or SRPK3 or BCAP31 or PLXNB3 or L1CAM
   Evidence: PMID 18619829

2071. MAR03018
   tricosanoyl-CoA [cytosol] → tricosanoyl-CoA [peroxisome]
   Genes: ABCD1 Closed in the default model.

2072. MAR03020
   (15Z)-tetracosenoyl-CoA [cytosol] → (15Z)-tetracosenoyl-CoA [peroxisome]
   Genes: ABCD1

2073. MAR03021
   12,15,18,21-tetracosatetraenoyl-CoA [cytosol] → 12,15,18,21-tetracosatetraenoyl-CoA [peroxisome]
   Genes: ABCD1 Closed in the default model.

2074. MAR03022
   hexacosanoyl-CoA [cytosol] ⇌ hexacosanoyl-CoA [peroxisome]
   Genes: ABCD1
   Evidence: PMID 18757502

2075. MAR03023
   hexacosenoyl-CoA [cytosol] → hexacosenoyl-CoA [peroxisome]
   Genes: ABCD1

2076. MAR03024
   (9Z,12Z,15Z,18Z,21Z)-tetracosapentaenoyl-CoA [cytosol] ⇌ (9Z,12Z,15Z,18Z,21Z)-tetracosapentaenoyl-CoA [peroxisome]
   Genes: ABCD1

2077. MAR03025
   (9Z,12Z,15Z,18Z)-tetracosatetraenoyl-CoA [cytosol] ⇌ (9Z,12Z,15Z,18Z)-tetracosatetraenoyl-CoA [peroxisome]
   Genes: ABCD1

2078. MAR03473
   AMP [peroxisome] + ATP [cytosol] → AMP [cytosol] + ATP [peroxisome]
   Genes: SLC25A17
   Evidence: PMID 16756494, 9874197, 12445829, 14598172, 18406340, 9759482

2079. MAR03947
   H2O2 [cytosol] → H2O2 [peroxisome] Closed in the default model.

2080. MAR03948
   isopentenyl-pPP [cytosol] ⇌ isopentenyl-pPP [peroxisome]

2081. MAR04469
   hydroxypyruvate [cytosol] → hydroxypyruvate [peroxisome] Closed in the default model.

2082. MAR04890
   H2O [cytosol] → H2O [peroxisome]
   Evidence: PMID 3888072, 4684694 Closed in the default model.

2083. MAR04900
   O2 [cytosol] ⇌ O2 [peroxisome]

2084. MAR04908
   ADP [cytosol] + ATP [peroxisome] ⇌ ADP [peroxisome] + ATP [cytosol]
   Genes: NME1-NME2 or NME3 or NME4 or NME5 or NME7 or AK9 or NME6 or NME1 or NME2
   Evidence: PMID 1459, 18406340, 8132483, 14598172

2085. MAR04915
   CoA [cytosol] ⇌ CoA [peroxisome]
   Evidence: PMID 14598172

2086. MAR04924
   CO2 [cytosol] ⇌ CO2 [peroxisome]
   Evidence: PMID 3888072, 911815

2087. MAR04945
   formyl-CoA [cytosol] ⇌ formyl-CoA [peroxisome]
   Evidence: PMID 11300510, 16171773, 18288723, 3768436, 911815

2088. MAR05344
   H+ [cytosol] + Pi [cytosol] → H+ [peroxisome] + Pi [peroxisome]
   Evidence: PMID 8691743 Closed in the default model.

2089. MAR05346
   PPi [cytosol] ⇌ PPi [peroxisome]
   Evidence: PMID 3031070, 6253473

2090. MAR05453
   Na+ [cytosol] ⇌ Na+ [peroxisome]

2091. MAR07590
   acylglycerone-phosphate [cytosol] ⇌ acylglycerone-phosphate [peroxisome]

2092. MAR07596
   alkyl-glycerone-3-phosphate [cytosol] ⇌ alkyl-glycerone-3-phosphate [peroxisome]

2093. MAR07707
   glyoxalate [cytosol] → glyoxalate [peroxisome] Closed in the default model.

2094. MAR07771
   NAD+ [peroxisome] → NAD+ [cytosol] Closed in the default model.

2095. MAR07775
   NADH [cytosol] → NADH [peroxisome] Closed in the default model.

2096. MAR07777
   NADP+ [peroxisome] → NADP+ [cytosol]

2097. MAR07779
   NADPH [cytosol] → NADPH [peroxisome]

2098. MAR07782
   ADP [cytosol] → ADP [peroxisome] Closed in the default model.

2099. MAR07783
   AMP [cytosol] → AMP [peroxisome] Closed in the default model.

2100. MAR07785
   ATP [cytosol] → ATP [peroxisome] Closed in the default model.

2101. MAR07788
   FADH2 [cytosol] → FADH2 [peroxisome] Closed in the default model.

2102. MAR07790
   FAD [cytosol] → FAD [peroxisome] Closed in the default model.

2103. MAR08020
   1-piperideine-6-carboxylate [cytosol] → 1-piperideine-6-carboxylate [peroxisome] Closed in the default model.

2104. MAR08359
   acetaldehyde [cytosol] ⇌ acetaldehyde [peroxisome]

2105. MAR08414
   O2- [cytosol] ⇌ O2- [peroxisome]

2106. MAR08754
   hypoxanthine [cytosol] → hypoxanthine [peroxisome] Closed in the default model.

2107. MAR08756
   ethanol [cytosol] ⇌ ethanol [peroxisome]

2108. MAR08860
   urate [peroxisome] → urate [cytosol] Closed in the default model.

2109. MAR08926
   NH3 [cytosol] ⇌ NH3 [peroxisome]

2110. MAR09181
   D-arginine [cytosol] ⇌ D-arginine [peroxisome]

2111. MAR09680
   OAA [peroxisome] ⇌ OAA [cytosol]

2112. Transport of Oxaloacetate, Proton Symport (MAR10392)
   H+ [cytosol] + OAA [cytosol] → H+ [extracellular] + OAA [extracellular]
   Evidence: PMID 10722937 Closed in the default model.

2113. MAR01090
   acetyl-CoA [cytosol] ⇌ acetyl-CoA [nucleus]

2114. MAR01095
   H+ [cytosol] → H+ [nucleus] Closed in the default model.

2115. MAR04274
   deamido-NAD [cytosol] → deamido-NAD [nucleus] Closed in the default model.